Valine, leucine and isoleucine degradation in Shewanella sp.
Subsystem of Shewanella_sp__A9_bc55__testmultiplegenomes_RAST_fbamodel_SEED_model (TheMEMOLab/SalmonMicrobialGenomeAtlas_SMGA), a genome-scale metabolic model of Shewanella sp.. It holds 18 reactions and 18 genes.
The model file names no subsystems; reactions are grouped by the subsystem or pathway that their identifiers have in BiGG, VMH, KEGG or MetaCyc, so a group may be only a fragment of its pathway.

1. (2S,3S)-3-hydroxy-2-methylbutanoyl-CoA:NAD+ oxidoreductase (rxn02933_c0), EC 1.1.1.178, 1.1.1.35
   NAD + 2-methyl-3-hydroxy-butyryl-CoA <=> NADH + H+ + 2-Methylacetoacetyl-CoA  (cytosol_0)
   Genes: Shewanella_sp._A9_bc55__testmultiplegenomes.RAST.CDS.1113 or Shewanella_sp._A9_bc55__testmultiplegenomes.RAST.CDS.1114 or Shewanella_sp._A9_bc55__testmultiplegenomes.RAST.CDS.3108

2. acetyl CoA propanoyl CoA 2 C acetyltransferase (rxn00676_c0), EC 2.3.1.16, 2.3.1.9
   Acetyl-CoA + Propionyl-CoA <=> CoA + 2-Methylacetoacetyl-CoA  (cytosol_0)
   Genes: Shewanella_sp._A9_bc55__testmultiplegenomes.RAST.CDS.3107 or Shewanella_sp._A9_bc55__testmultiplegenomes.RAST.CDS.1115

3. 2 methylpropanoyl CoA enzyme N6 dihydrolipoyllysine S 2 methylpropanoyltransferase (rxn01925_c0), EC 2.3.1.168
   Dihydrolipoamide + Isobutyryl-CoA <=> CoA + S-(2-Methylpropionyl)-dihydrolipoamide  (cytosol_0)
   Genes: Shewanella_sp._A9_bc55__testmultiplegenomes.RAST.CDS.542

4. rxn07431 (rxn07431_c0), EC 1.2.4.4
   Lipoamide + 2-Methyl-1-hydroxypropyl-TPP <=> TPP + S-(2-Methylpropionyl)-dihydrolipoamide  (cytosol_0)
   Genes: Shewanella_sp._A9_bc55__testmultiplegenomes.RAST.CDS.541 and Shewanella_sp._A9_bc55__testmultiplegenomes.RAST.CDS.540

5. rxn07434 (rxn07434_c0), EC 1.2.4.4
   TPP + H+ + 3MOP => CO2 + 2-Methyl-1-hydroxybutyl-TPP  (cytosol_0)
   Genes: Shewanella_sp._A9_bc55__testmultiplegenomes.RAST.CDS.541 and Shewanella_sp._A9_bc55__testmultiplegenomes.RAST.CDS.540

6. rxn07430 (rxn07430_c0), EC 1.2.4.4
   TPP + H+ + 3-Methyl-2-oxobutanoate => CO2 + 2-Methyl-1-hydroxypropyl-TPP  (cytosol_0)
   Genes: Shewanella_sp._A9_bc55__testmultiplegenomes.RAST.CDS.541 and Shewanella_sp._A9_bc55__testmultiplegenomes.RAST.CDS.540

7. rxn07432 (rxn07432_c0), EC 1.2.4.4
   TPP + H+ + 4MOP => CO2 + 3-Methyl-1-hydroxybutyl-TPP  (cytosol_0)
   Genes: Shewanella_sp._A9_bc55__testmultiplegenomes.RAST.CDS.541 and Shewanella_sp._A9_bc55__testmultiplegenomes.RAST.CDS.540

8. S 3 Hydroxy 3 methylglutaryl CoA hydro lyase trans 3 methylglutaconyl CoA forming (rxn01504_c0), EC 4.2.1.18
   HMG-CoA <=> H2O + 3-Methylglutaconyl-CoA  (cytosol_0)
   Genes: Shewanella_sp._A9_bc55__testmultiplegenomes.RAST.CDS.1395

9. L-Isoleucine:2-oxoglutarate aminotransferase (rxn01575_c0), EC 2.6.1.42
   2-Oxoglutarate + L-Isoleucine <=> L-Glutamate + 3MOP  (cytosol_0)
   Genes: Shewanella_sp._A9_bc55__testmultiplegenomes.RAST.CDS.2516 or Shewanella_sp._A9_bc55__testmultiplegenomes.RAST.CDS.2540

10. L-Valine:2-oxoglutarate aminotransferase (rxn00903_c0), EC 2.6.1.42, 2.6.1.6
   2-Oxoglutarate + L-Valine <=> L-Glutamate + 3-Methyl-2-oxobutanoate  (cytosol_0)
   Genes: Shewanella_sp._A9_bc55__testmultiplegenomes.RAST.CDS.2540 or Shewanella_sp._A9_bc55__testmultiplegenomes.RAST.CDS.2516

11. L-Leucine:2-oxoglutarate aminotransferase (rxn00806_c0), EC 2.6.1.42, 2.6.1.6, 2.6.1.67
   2-Oxoglutarate + L-Leucine <=> L-Glutamate + 4MOP  (cytosol_0)
   Genes: Shewanella_sp._A9_bc55__testmultiplegenomes.RAST.CDS.2516 or Shewanella_sp._A9_bc55__testmultiplegenomes.RAST.CDS.2540

12. L-leucine:NAD+ oxidoreductase(deaminating) (rxn00804_c0), EC 1.4.1.9
   H2O + NAD + L-Leucine <=> NADH + NH3 + H+ + 4MOP  (cytosol_0)
   Genes: Shewanella_sp._A9_bc55__testmultiplegenomes.RAST.CDS.112

13. L-Valine:NAD+ oxidoreductase(deaminating) (rxn01045_c0), EC 1.4.1.-, 1.4.1.23, 1.4.1.9
   H2O + NAD + L-Valine <=> NADH + NH3 + H+ + 3-Methyl-2-oxobutanoate  (cytosol_0)
   Genes: Shewanella_sp._A9_bc55__testmultiplegenomes.RAST.CDS.112

14. (S)-3-Hydroxyisobutyryl-CoA hydro-lyase (rxn02949_c0), EC 4.2.1.17
   H2O + Methacrylyl-CoA <=> (S)-3-Hydroxyisobutyryl-CoA  (cytosol_0)
   Genes: Shewanella_sp._A9_bc55__testmultiplegenomes.RAST.CDS.1113 or Shewanella_sp._A9_bc55__testmultiplegenomes.RAST.CDS.2068 or Shewanella_sp._A9_bc55__testmultiplegenomes.RAST.CDS.1114 or Shewanella_sp._A9_bc55__testmultiplegenomes.RAST.CDS.2303 or Shewanella_sp._A9_bc55__testmultiplegenomes.RAST.CDS.3108

15. (S)-3-Hydroxyisobutyryl-CoA hydrolase (rxn03433_c0), EC 3.1.2.4
   H2O + (S)-3-Hydroxyisobutyryl-CoA => CoA + H+ + 3-Hydroxyisobutyrate  (cytosol_0)
   Genes: Shewanella_sp._A9_bc55__testmultiplegenomes.RAST.CDS.1356

16. (2S,3S)-3-Hydroxy-2-methylbutanoyl-CoA hydro-liase (rxn02934_c0), EC 4.2.1.17
   2-methyl-3-hydroxy-butyryl-CoA <=> H2O + Tiglyl-CoA  (cytosol_0)
   Genes: Shewanella_sp._A9_bc55__testmultiplegenomes.RAST.CDS.1113 or Shewanella_sp._A9_bc55__testmultiplegenomes.RAST.CDS.2068 or Shewanella_sp._A9_bc55__testmultiplegenomes.RAST.CDS.2303 or Shewanella_sp._A9_bc55__testmultiplegenomes.RAST.CDS.1114 or Shewanella_sp._A9_bc55__testmultiplegenomes.RAST.CDS.3108

17. 3-Methylbutanoyl-CoA:(acceptor) 2,3-oxidoreductase (rxn02866_c0), EC 1.3.8.4, 1.3.99.10, 1.3.99.3
   FADH2 + Dimethylacryloyl-CoA => FAD + H+ + Isovaleryl-CoA  (cytosol_0)
   Genes: Shewanella_sp._A9_bc55__testmultiplegenomes.RAST.CDS.1393

18. 3-Methylcrotonoyl-CoA:carbon-dioxide ligase (ADP-forming) (rxn02889_c0), EC 6.4.1.4
   ATP + H2CO3 + Dimethylacryloyl-CoA => ADP + Phosphate + H+ + 3-Methylglutaconyl-CoA  (cytosol_0)
   Genes: Shewanella_sp._A9_bc55__testmultiplegenomes.RAST.CDS.1396 or Shewanella_sp._A9_bc55__testmultiplegenomes.RAST.CDS.1394